# Fatty acid metabolism - Coprobacter fastidiosus
KEGG pathway cfas01212
Organism: Coprobacter fastidiosus (Prokaryotes > Bacteria > Bacteroidota > Coprobacter)
The steps and any description are KEGG's general ones. This genome's genes are matched to them by orthology.
Class: Pathway map

Fatty acid biosynthesis, elongation (module M00083, complete in this genome):
Step 1: Acetyl-[acyl-carrier protein] + Malonyl-[acyl-carrier protein] => Acetoacetyl-[acp]. Acetyl-[acyl-carrier protein] + Malonyl-[acyl-carrier protein] <=> Acetoacetyl-[acp] + CO2 + Acyl-carrier protein (R04355, EC 2.3.1.179). Catalysed by 3-oxoacyl-[acyl-carrier-protein] synthase II: fabF (Cfast33896_16880).
Step 2: Acetoacetyl-[acp] => (3R)-3-Hydroxybutanoyl-[acyl-carrier protein]. (3R)-3-Hydroxybutanoyl-[acyl-carrier protein] + NADP+ <=> Acetoacetyl-[acp] + NADPH + H+ (R04533, EC 1.1.1.100). Catalysed by 3-oxoacyl-[acyl-carrier protein] reductase: fabG (Cfast33896_02210).
Step 3: (3R)-3-Hydroxybutanoyl-[acyl-carrier protein] => But-2-enoyl-[acyl-carrier protein]. (3R)-3-Hydroxybutanoyl-[acyl-carrier protein] <=> But-2-enoyl-[acyl-carrier protein] + H2O (R04428, EC 4.2.1.59). Catalysed by UDP-3-O-[3-hydroxymyristoyl] N-acetylglucosamine deacetylase / 3-hydroxyacyl-[acyl-carrier-protein] dehydratase: Cfast33896_25400.
Step 4: But-2-enoyl-[acyl-carrier protein] => Butyryl-[acp]. Butyryl-[acp] + NAD+ <=> But-2-enoyl-[acyl-carrier protein] + NADH + H+ (R04429, EC 1.3.1.9). Catalysed by enoyl-[acyl-carrier protein] reductase I: Cfast33896_12520. Alternatively: Butyryl-[acp] + NADP+ <=> But-2-enoyl-[acyl-carrier protein] + NADPH + H+ (R04430, EC 1.3.1.10). Catalysed by enoyl-[acyl-carrier protein] reductase I: Cfast33896_12520.
Step 5: Butyryl-[acp] + Malonyl-[acyl-carrier protein] => 3-Oxohexanoyl-[acp]. Butyryl-[acp] + Malonyl-[acyl-carrier protein] <=> 3-Oxohexanoyl-[acp] + CO2 + Acyl-carrier protein (R04952, EC 2.3.1.179). Catalysed by 3-oxoacyl-[acyl-carrier-protein] synthase II: fabF.
Step 6: 3-Oxohexanoyl-[acp] => (3R)-3-Hydroxyhexanoyl-[acyl-carrier protein]. (3R)-3-Hydroxyhexanoyl-[acyl-carrier protein] + NADP+ <=> 3-Oxohexanoyl-[acp] + NADPH + H+ (R04953, EC 1.1.1.100). Catalysed by 3-oxoacyl-[acyl-carrier protein] reductase: fabG.
Step 7: (3R)-3-Hydroxyhexanoyl-[acyl-carrier protein] => trans-Hex-2-enoyl-[acp]. (3R)-3-Hydroxyhexanoyl-[acyl-carrier protein] <=> trans-Hex-2-enoyl-[acp] + H2O (R04954, EC 4.2.1.59). Catalysed by UDP-3-O-[3-hydroxymyristoyl] N-acetylglucosamine deacetylase / 3-hydroxyacyl-[acyl-carrier-protein] dehydratase: Cfast33896_25400.
Step 8: trans-Hex-2-enoyl-[acp] => Hexanoyl-[acp]. Hexanoyl-[acp] + NAD+ <=> trans-Hex-2-enoyl-[acp] + NADH + H+ (R04955, EC 1.3.1.9). Catalysed by enoyl-[acyl-carrier protein] reductase I: Cfast33896_12520. Alternatively: Hexanoyl-[acp] + NADP+ <=> trans-Hex-2-enoyl-[acp] + NADPH + H+ (R04956, EC 1.3.1.10). Catalysed by enoyl-[acyl-carrier protein] reductase I: Cfast33896_12520.
Step 9: Hexanoyl-[acp] + Malonyl-[acyl-carrier protein] => 3-Oxooctanoyl-[acp]. Hexanoyl-[acp] + Malonyl-[acyl-carrier protein] <=> 3-Oxooctanoyl-[acp] + CO2 + Acyl-carrier protein (R04957, EC 2.3.1.179). Catalysed by 3-oxoacyl-[acyl-carrier-protein] synthase II: fabF.
Step 10: 3-Oxooctanoyl-[acp] => (3R)-3-Hydroxyoctanoyl-[acyl-carrier protein]. (3R)-3-Hydroxyoctanoyl-[acyl-carrier protein] + NADP+ <=> 3-Oxooctanoyl-[acp] + NADPH + H+ (R04536, EC 1.1.1.100). Catalysed by 3-oxoacyl-[acyl-carrier protein] reductase: fabG.
Step 11: (3R)-3-Hydroxyoctanoyl-[acyl-carrier protein] => trans-Oct-2-enoyl-[acp]. (3R)-3-Hydroxyoctanoyl-[acyl-carrier protein] <=> trans-Oct-2-enoyl-[acp] + H2O (R04537, EC 4.2.1.59). Catalysed by UDP-3-O-[3-hydroxymyristoyl] N-acetylglucosamine deacetylase / 3-hydroxyacyl-[acyl-carrier-protein] dehydratase: Cfast33896_25400.
Step 12: trans-Oct-2-enoyl-[acp] => Octanoyl-[acp]. Octanoyl-[acp] + NAD+ <=> trans-Oct-2-enoyl-[acp] + NADH + H+ (R04958, EC 1.3.1.9). Catalysed by enoyl-[acyl-carrier protein] reductase I: Cfast33896_12520. Alternatively: Octanoyl-[acp] + NADP+ <=> trans-Oct-2-enoyl-[acp] + NADPH + H+ (R04959, EC 1.3.1.10). Catalysed by enoyl-[acyl-carrier protein] reductase I: Cfast33896_12520.
Step 13: Octanoyl-[acp] + Malonyl-[acyl-carrier protein] => 3-Oxodecanoyl-[acp]. Octanoyl-[acp] + Malonyl-[acyl-carrier protein] <=> 3-Oxodecanoyl-[acp] + CO2 + Acyl-carrier protein (R04960, EC 2.3.1.179). Catalysed by 3-oxoacyl-[acyl-carrier-protein] synthase II: fabF.
Step 14: 3-Oxodecanoyl-[acp] => (3R)-3-Hydroxydecanoyl-[acyl-carrier protein]. (3R)-3-Hydroxydecanoyl-[acyl-carrier protein] + NADP+ <=> 3-Oxodecanoyl-[acp] + NADPH (R04534, EC 1.1.1.100). Catalysed by 3-oxoacyl-[acyl-carrier protein] reductase: fabG.
Step 15: (3R)-3-Hydroxydecanoyl-[acyl-carrier protein] => trans-Dec-2-enoyl-[acp]. (3R)-3-Hydroxydecanoyl-[acyl-carrier protein] <=> trans-Dec-2-enoyl-[acp] + H2O (R04535, EC 4.2.1.59). Catalysed by UDP-3-O-[3-hydroxymyristoyl] N-acetylglucosamine deacetylase / 3-hydroxyacyl-[acyl-carrier-protein] dehydratase: Cfast33896_25400.
Step 16: trans-Dec-2-enoyl-[acp] => Decanoyl-[acp]. Decanoyl-[acp] + NAD+ <=> trans-Dec-2-enoyl-[acp] + NADH + H+ (R04961, EC 1.3.1.9). Catalysed by enoyl-[acyl-carrier protein] reductase I: Cfast33896_12520. Alternatively: Decanoyl-[acp] + NADP+ <=> trans-Dec-2-enoyl-[acp] + NADPH + H+ (R04962, EC 1.3.1.10). Catalysed by enoyl-[acyl-carrier protein] reductase I: Cfast33896_12520.
Step 17: Decanoyl-[acp] + Malonyl-[acyl-carrier protein] => 3-Oxododecanoyl-[acp]. Decanoyl-[acp] + Malonyl-[acyl-carrier protein] <=> 3-Oxododecanoyl-[acp] + CO2 + Acyl-carrier protein (R04963, EC 2.3.1.179). Catalysed by 3-oxoacyl-[acyl-carrier-protein] synthase II: fabF.
Step 18: 3-Oxododecanoyl-[acp] => (3R)-3-Hydroxydodecanoyl-[acyl-carrier protein]. (3R)-3-Hydroxydodecanoyl-[acyl-carrier protein] + NADP+ <=> 3-Oxododecanoyl-[acp] + NADPH + H+ (R04964, EC 1.1.1.100). Catalysed by 3-oxoacyl-[acyl-carrier protein] reductase: fabG.
Step 19: (3R)-3-Hydroxydodecanoyl-[acyl-carrier protein] => trans-Dodec-2-enoyl-[acp]. (3R)-3-Hydroxydodecanoyl-[acyl-carrier protein] <=> trans-Dodec-2-enoyl-[acp] + H2O (R04965, EC 4.2.1.59). Catalysed by UDP-3-O-[3-hydroxymyristoyl] N-acetylglucosamine deacetylase / 3-hydroxyacyl-[acyl-carrier-protein] dehydratase: Cfast33896_25400.
Step 20: trans-Dodec-2-enoyl-[acp] => Dodecanoyl-[acyl-carrier protein]. Dodecanoyl-[acyl-carrier protein] + NAD+ <=> trans-Dodec-2-enoyl-[acp] + NADH + H+ (R04724, EC 1.3.1.9). Catalysed by enoyl-[acyl-carrier protein] reductase I: Cfast33896_12520. Alternatively: Dodecanoyl-[acyl-carrier protein] + NADP+ <=> trans-Dodec-2-enoyl-[acp] + NADPH + H+ (R04725, EC 1.3.1.10). Catalysed by enoyl-[acyl-carrier protein] reductase I: Cfast33896_12520.
Step 21: Dodecanoyl-[acyl-carrier protein] + Malonyl-[acyl-carrier protein] => 3-Oxotetradecanoyl-[acp]. Dodecanoyl-[acyl-carrier protein] + Malonyl-[acyl-carrier protein] <=> 3-Oxotetradecanoyl-[acp] + CO2 + Acyl-carrier protein (R04726, EC 2.3.1.179). Catalysed by 3-oxoacyl-[acyl-carrier-protein] synthase II: fabF.
Step 22: 3-Oxotetradecanoyl-[acp] => (3R)-3-Hydroxytetradecanoyl-[acyl-carrier protein]. (3R)-3-Hydroxytetradecanoyl-[acyl-carrier protein] + NADP+ <=> 3-Oxotetradecanoyl-[acp] + NADPH + H+ (R04566, EC 1.1.1.100). Catalysed by 3-oxoacyl-[acyl-carrier protein] reductase: fabG.
Step 23: (3R)-3-Hydroxytetradecanoyl-[acyl-carrier protein] => trans-Tetradec-2-enoyl-[acp]. (3R)-3-Hydroxytetradecanoyl-[acyl-carrier protein] <=> trans-Tetradec-2-enoyl-[acp] + H2O (R04568, EC 4.2.1.59). Catalysed by UDP-3-O-[3-hydroxymyristoyl] N-acetylglucosamine deacetylase / 3-hydroxyacyl-[acyl-carrier-protein] dehydratase: Cfast33896_25400.
Step 24: trans-Tetradec-2-enoyl-[acp] => Tetradecanoyl-[acp]. Tetradecanoyl-[acp] + NAD+ <=> trans-Tetradec-2-enoyl-[acp] + NADH + H+ (R04966, EC 1.3.1.9). Catalysed by enoyl-[acyl-carrier protein] reductase I: Cfast33896_12520. Alternatively: Tetradecanoyl-[acp] + NADP+ <=> trans-Tetradec-2-enoyl-[acp] + NADPH + H+ (R04967, EC 1.3.1.10). Catalysed by enoyl-[acyl-carrier protein] reductase I: Cfast33896_12520.
Step 25: Tetradecanoyl-[acp] + Malonyl-[acyl-carrier protein] => 3-Oxohexadecanoyl-[acp]. Tetradecanoyl-[acp] + Malonyl-[acyl-carrier protein] <=> 3-Oxohexadecanoyl-[acp] + CO2 + Acyl-carrier protein (R04968, EC 2.3.1.179). Catalysed by 3-oxoacyl-[acyl-carrier-protein] synthase II: fabF.
Step 26: 3-Oxohexadecanoyl-[acp] => (3R)-3-Hydroxypalmitoyl-[acyl-carrier protein]. (3R)-3-Hydroxypalmitoyl-[acyl-carrier protein] + NADP+ <=> 3-Oxohexadecanoyl-[acp] + NADPH + H+ (R04543, EC 1.1.1.100). Catalysed by 3-oxoacyl-[acyl-carrier protein] reductase: fabG.
Step 27: (3R)-3-Hydroxypalmitoyl-[acyl-carrier protein] => trans-Hexadec-2-enoyl-[acp]. (3R)-3-Hydroxypalmitoyl-[acyl-carrier protein] <=> trans-Hexadec-2-enoyl-[acp] + H2O (R04544, EC 4.2.1.59). Catalysed by UDP-3-O-[3-hydroxymyristoyl] N-acetylglucosamine deacetylase / 3-hydroxyacyl-[acyl-carrier-protein] dehydratase: Cfast33896_25400.
Step 28: trans-Hexadec-2-enoyl-[acp] => Hexadecanoyl-[acp]. Hexadecanoyl-[acp] + NAD+ <=> trans-Hexadec-2-enoyl-[acp] + NADH + H+ (R04969, EC 1.3.1.9). Catalysed by enoyl-[acyl-carrier protein] reductase I: Cfast33896_12520. Alternatively: Hexadecanoyl-[acp] + NADP+ <=> trans-Hexadec-2-enoyl-[acp] + NADPH + H+ (R04970, EC 1.3.1.10). Catalysed by enoyl-[acyl-carrier protein] reductase I: Cfast33896_12520.

Fatty acid biosynthesis, initiation (module M00082, partly present):
Step 1: Acetyl-CoA => Malonyl-CoA. ATP + Acetyl-CoA + HCO3- <=> ADP + Orthophosphate + Malonyl-CoA (R00742, EC 6.4.1.2). Catalysed by acetyl-CoA carboxylase, biotin carboxylase subunit: accC_1 (Cfast33896_06510), accC_2 (Cfast33896_26550).
Step 2: Malonyl-CoA => Malonyl-[acyl-carrier protein]. Malonyl-CoA + Acyl-carrier protein <=> CoA + Malonyl-[acyl-carrier protein] (R01626, EC 2.3.1.39). Catalysed by [acyl-carrier-protein] S-malonyltransferase: fabD (Cfast33896_22990).
Step 3: From the substrate of step 1: Acetyl-CoA => Acetyl-[acyl-carrier protein]. Reaction R01624. No gene is listed for this step.
Step 4: Acetyl-[acyl-carrier protein] + Malonyl-[acyl-carrier protein] => Acetoacetyl-[acp]. Reaction R04355 (fabF), as in step 1 of module M00083.
* Alternative to steps 3-4: Acetyl-CoA + Malonyl-[acyl-carrier protein] => Acetoacetyl-[acp]. Acetyl-CoA + Malonyl-[acyl-carrier protein] <=> Acetoacetyl-[acp] + CoA + CO2 (R10707, EC 2.3.1.180). Catalysed by 3-oxoacyl-[acyl-carrier-protein] synthase III: Cfast33896_02200, Cfast33896_19890.

Further reactions:
* Hexadecanoic acid => Palmitoyl-CoA. ATP + Hexadecanoic acid + CoA <=> AMP + Palmitoyl-CoA + Diphosphate (R01280, EC 6.2.1.3). Catalysed by long-chain-fatty-acid---CoA ligase: Cfast33896_00440, Cfast33896_14210, Cfast33896_20190.
* Hexadecanoyl-[acp] => 3-Oxostearoyl-[acp]. Hexadecanoyl-[acp] + Malonyl-[acyl-carrier protein] <=> 3-Oxostearoyl-[acp] + Acyl-carrier protein + CO2 (R07762, EC 2.3.1.179). Catalysed by 3-oxoacyl-[acyl-carrier-protein] synthase II: fabF.
* 3-Oxostearoyl-[acp] => (3R)-3-Hydroxyoctadecanoyl-[acyl-carrier protein]. 3-Oxostearoyl-[acp] + NADPH + H+ <=> (3R)-3-Hydroxyoctadecanoyl-[acyl-carrier protein] + NADP+ (R07763, EC 1.1.1.100). Catalysed by 3-oxoacyl-[acyl-carrier protein] reductase: fabG.
* (2E)-Octadecenoyl-[acp] => Octadecanoyl-[acyl-carrier protein]. (2E)-Octadecenoyl-[acp] + NADH + H+ <=> Octadecanoyl-[acyl-carrier protein] + NAD+ (R07765, EC 1.3.1.9). Catalysed by enoyl-[acyl-carrier protein] reductase I: Cfast33896_12520.

Modules complete in this genome:
* beta-Oxidation, acyl-CoA synthesis (M00086)
* Fatty acid biosynthesis, elongation (M00083)
